Arginine and Ornithine Degradation in Yersinia pestis CO92
Subsystem of Yersinia pestis CO92 SEED model (ModelSEED/ProjectNotebooks), a genome-scale metabolic model of Yersinia pestis CO92. It holds 7 reactions and 7 genes.

reaction | equation | compartment | EC | gene rule | PMID
rxn00503: L-1-Pyrroline-5-carboxylate:NAD+ oxidoreductase | 2 H2O + NAD + 1-Pyrroline-5-carboxylate ⇌ NADH + L-Glutamate + H+ | cytosol | 1.5.1.12 | peg.1931 | -
rxn02944: N2-succinyl-L-ornithine:2-oxoglutarate 5-aminotransferase | 2-Oxoglutarate + N2-Succinyl-L-ornithine ⇌ L-Glutamate + N-Succinyl-L-glutamate 5-semialdehyde | cytosol | 2.6.1.81 | peg.2037 | -
rxn00291: N-succinyl-L-glutamate amidohydrolase | H2O + N-Succinyl-L-glutamate ⇌ L-Glutamate + Succinate | cytosol | 3.5.1.96 | peg.2041 | -
rxn03422: N-succinyl-L-glutamate 5-semialdehyde:NAD+ oxidoreductase | H2O + NAD + N-Succinyl-L-glutamate 5-semialdehyde ⇌ NADH + 2 H+ + N-Succinyl-L-glutamate | cytosol | 1.2.1.71 | peg.2039 | -
rxn00601: succinyl-CoA:L-arginine N2-succinyltransferase | L-Arginine + Succinyl-CoA → CoA + H+ + N2-Succinyl-L-arginine | cytosol | 2.3.1.109 | peg.2038 | -
rxn02927: N2-succinyl-L-arginine iminohydrolase (decarboxylating) | 2 H2O + 2 H+ + N2-Succinyl-L-arginine → CO2 + 2 NH3 + N2-Succinyl-L-ornithine | cytosol | 3.5.3.23 | peg.2040 | -
rxn00471: L-Ornithine ammonia-lyase(cyclizing) | Ornithine → NH3 + H+ + L-Proline | cytosol | 4.3.1.12 | peg.4028 | -

Genes: peg.2039, peg.1931, peg.2037, peg.2038, peg.2041, peg.2040, peg.4028